Organism: Saccharomyces cerevisiae
Category: Metabolic

Summary
The biosynthesis of cardiolipin (CL) begins in the endoplasmic reticulum. Glycerone phosphate interacts with an NADPH resulting in the release of NADP and glycerol 3-phosphate. Glycerol 3-phosphate reacts with glycerol-3-phosphate O-acyltransferase resulting in the release of 1-acyl-sn-glycerol 3-phosphate (lysophosphatidic acid or LysoPA). The resulting compound reacts with an acyl-CoA via lysophosphatidate acyltransferase, resulting in the release of a phosphatidic acid (PA or 1,2-diacyl-sn-glycerol 3-phosphate). Phosphatidic acid is transported to the mitochondrial outer membrane. Once in, it gets transported into the mitochondrial inner membrane. The phosphatidic acid reacts with cytidine triphosphate through a phosphatidate cytidyltransferase resulting in the release of a CDP-diacylglycerol (CDP-DG). The resulting compound reacts with a glycerol 3-phosphate through a CDP-diacylglycerol-glycerol-3-phosphate 3-phosphatidyltransferase resulting in the release of cytidine monophosphate and phosphatidylglycerophosphate (PGP). PGP reacts with phosphatidylglycerophosphatase GEP4 resulting in the release of phosphatidylglycerol (PG). PG reacts with a CDP-DG through a cardiolipin synthase resulting in the release of CL and cytidine monophosphate. Cardiolipin remodelling begins with the removal of an acyl chain to form 1-monolysocardiolipin (1-MLCL) via the lipase Cld1p. This is followed by the enzyme Taz1p transferring an acyl chain from a phospholipid (e.g. phosphatidylcholine) to reform cardiolipin.

Proteins
Glycerol-3-phosphate O-acyltransferase 2 (GPT2, P36148); Glycerol-3-phosphate O-acyltransferase 1 (SCT1, P32784); acyl-CoA:lyso-phospholipid acyltransferase (ALE1, Q08548); Probable 1-acyl-sn-glycerol-3-phosphate acyltransferase (SLC1, P33333); Lipase 4 (TGL4, P36165); Lysophosphatidic acid:oleoyl-CoA acyltransferase 1 (LOA1, Q06508); Lipase 5 (TGL5, Q12043); CDP-diacylglycerol--glycerol-3-phosphate 3-phosphatidyltransferase (PGS1, P25578); Phosphatidate cytidylyltransferase, mitochondrial (TAM41, P53230); Phosphatidylglycerophosphatase GEP4, mitochondrial (GEP4, P38812); Protein UPS1, mitochondrial (UPS1, Q05776); Mitochondrial distribution and morphology protein 34 (MDM34, P53083); Phosphatidate cytidylyltransferase (CDS1, P38221); Mitochondrial distribution and morphology protein 35 (MDM35, O60200); Maintenance of mitochondrial morphology protein 1 (MMM1, P41800); Mitochondrial distribution and morphology protein 10 (MDM10, P18409); Mitochondrial distribution and morphology protein 12 (MDM12, Q92328); Cardiolipin synthase (CMP-forming) (CRD1, Q07560); lipase Cldp1 (CENPK1137D_3078, N1P9W4); transacylase Taz1p (CENPK1137D_1833, N1NWI7)

Metabolites
(2E)-Hexadecenoyl-CoA; 1-MLCL(0:0/16:0/16:0/16:0); 1-palmitoylglycerol 3-phosphate; 2-MLCL(16:0/16:0/16:0/0:0); CDP-DG(12:0/18:1(9Z)); CDP-DG(18:1(9Z)/20:1(13Z)); CL(12:0/18:1(9Z)/18:1(9Z)/20:1(13Z)); Coenzyme A; Cytidine monophosphate; Cytidine triphosphate; Glycerol 3-phosphate; Glycerone phosphate; Hydrogen Ion; NADP; NADPH; PA(12:0/18:1(9Z)); PG(12:0/18:1(9Z)); PGP(12:0/18:1(9Z)); Palmityl-CoA; Phosphate; Pyrophosphate; Water

Reactions
1. Hydrogen Ion + Glycerone phosphate + NADPH => NADP + Glycerol 3-phosphate
2. (2E)-Hexadecenoyl-CoA + Glycerol 3-phosphate => Coenzyme A + 1-palmitoylglycerol 3-phosphate; catalysed by Glycerol-3-phosphate O-acyltransferase (GPT2, SCT1)
3. Palmityl-CoA + 1-palmitoylglycerol 3-phosphate => Coenzyme A + PA(12:0/18:1(9Z)); catalysed by oleoyl-CoA: lysophosphatidate acyltransferase (LOA1, ALE1, TGL4, SLC1, TGL5)
4. Transport: PA(12:0/18:1(9Z)) [Endoplasmic Reticulum] => PA(12:0/18:1(9Z)) [Mitochondrial Outer Membrane]; transporter: ERMES COMPLEX (MMM1, MDM12, MDM10, MDM34)
5. Transport: PA(12:0/18:1(9Z)) [Mitochondrial Outer Membrane] => PA(12:0/18:1(9Z)) [Inner Membrane]; transporter: Ups1/Mdm35p heterodimer (UPS1, MDM35)
6. PA(12:0/18:1(9Z)) + Cytidine triphosphate + Hydrogen Ion => CDP-DG(12:0/18:1(9Z)) + Pyrophosphate; catalysed by Phosphatidate cytidylyltransferase (CDS1, TAM41); EC 2.7.7.41
7. CDP-DG(12:0/18:1(9Z)) + Glycerol 3-phosphate => Cytidine monophosphate + Hydrogen Ion + PGP(12:0/18:1(9Z)); catalysed by CDP-diacylglycerol--glycerol-3-phosphate 3-phosphatidyltransferase (PGS1); EC 2.7.8.5
8. Water + PGP(12:0/18:1(9Z)) => Phosphate + PG(12:0/18:1(9Z)); catalysed by Phosphatidylglycerophosphatase GEP4, mitochondrial (GEP4); EC 3.1.3.27
9. CDP-DG(18:1(9Z)/20:1(13Z)) + PG(12:0/18:1(9Z)) => Cytidine monophosphate + CL(12:0/18:1(9Z)/18:1(9Z)/20:1(13Z)) + Hydrogen Ion; catalysed by Cardiolipin synthase (CMP-forming) (CRD1); EC 2.7.8.41
10. CL(12:0/18:1(9Z)/18:1(9Z)/20:1(13Z)) => CL(12:0/18:1(9Z)/18:1(9Z)/20:1(13Z)) (the change is not specified)
11. CL(12:0/18:1(9Z)/18:1(9Z)/20:1(13Z)) => 1-MLCL(0:0/16:0/16:0/16:0); catalysed by lipase Cldp1 (CENPK1137D_3078)
12. 1-MLCL(0:0/16:0/16:0/16:0) => 2-MLCL(16:0/16:0/16:0/0:0)
13. 2-MLCL(16:0/16:0/16:0/0:0) => 2-MLCL(16:0/16:0/16:0/0:0) (the change is not specified)
14. 2-MLCL(16:0/16:0/16:0/0:0) => CL(12:0/18:1(9Z)/18:1(9Z)/20:1(13Z)); catalysed by transacylase Taz1p (CENPK1137D_1833)

Pathway: Cardiolipin Biosynthesis CL(12:0/18:1(9Z)/18:1(9Z)/20:1(13Z)) (SMP0007154, PW008012)